A KEGG organism pathway
Organism: Bacillus sp. A260 (Prokaryotes > Bacteria > Bacilli > Bacillus)
Derived from the reference map by orthology, which does not show that the pathway is active here.
Only part of this genome's gene assignments is listed here.

Reaction sequence 1 (genes listed for only part of it)
Step 1: D-Glucose 1-phosphate => dTDP-glucose. Reaction R02328.
Step 2: dTDP-glucose => dTDP-4-oxo-6-deoxy-D-glucose. dTDP-glucose <=> dTDP-4-oxo-6-deoxy-D-glucose + H2O (R06513, EC 4.2.1.46). Catalysed by dTDP-glucose 4,6-dehydratase: rfbB (GD442_06005).
Step 3: dTDP-4-oxo-6-deoxy-D-glucose => dTDP-4-dehydro-beta-L-rhamnose. Reaction R06514.
Step 4: dTDP-4-dehydro-beta-L-rhamnose => dTDP-L-rhamnose. dTDP-L-rhamnose + NADP+ <=> dTDP-4-dehydro-beta-L-rhamnose + NADPH + H+ (R02777, EC 1.1.1.133). Catalysed by dTDP-4-dehydrorhamnose reductase: rfbD (GD442_06010).

Reaction sequence 2 (genes listed for only part of it)
Step 1: D-Glucose 1-phosphate <=> CDP-glucose. CTP + D-Glucose 1-phosphate <=> Diphosphate + CDP-glucose (R00956, EC 2.7.7.33). Catalysed by glucose-1-phosphate cytidylyltransferase: rfbF (GD442_15840).
Step 2: CDP-glucose => CDP-4-dehydro-6-deoxy-D-glucose. CDP-glucose <=> CDP-4-dehydro-6-deoxy-D-glucose + H2O (R02426, EC 4.2.1.45). Catalysed by CDP-glucose 4,6-dehydratase: rfbG (GD442_15845), rfbG (GD442_16650).
Step 3: CDP-4-dehydro-6-deoxy-D-glucose => CDP-4-dehydro-3,6-dideoxy-D-glucose. Reaction R03391 or R03392.
Step 4: CDP-4-dehydro-3,6-dideoxy-D-glucose => CDP-abequose. Reaction R08711.

Further reactions
  D-Mannose 1-phosphate <=> GDP-mannose. GTP + D-Mannose 1-phosphate <=> Diphosphate + GDP-mannose (R00885, EC 2.7.7.13). Catalysed by mannose-1-phosphate guanylyltransferase / phosphomannomutase: GD442_20930.
  D-Glucose 1-phosphate <=> UDP-glucose. UTP + D-Glucose 1-phosphate <=> Diphosphate + UDP-glucose (R00289, EC 2.7.7.9). Catalysed by UTP--glucose-1-phosphate uridylyltransferase: galU (GD442_24160), galU (GD442_25745).
  N-Acetyl-alpha-D-glucosamine 1-phosphate => UDP-N-acetyl-alpha-D-glucosamine. UTP + N-Acetyl-alpha-D-glucosamine 1-phosphate <=> Diphosphate + UDP-N-acetyl-alpha-D-glucosamine (R00416, EC 2.7.7.23). Catalysed by bifunctional UDP-N-acetylglucosamine pyrophosphorylase / glucosamine-1-phosphate N-acetyltransferase: glmU (GD442_00280).

Name of this pathway: O-Antigen nucleotide sugar biosynthesis - Bacillus sp. A260
KEGG pathway baaz00541
Class: Metabolism > Glycan biosynthesis and metabolism

Modules complete in this genome
  dTDP-L-Rha biosynthesis, Glc-1P => dTDP-L-Rha (M00793)
